Organism: Bos taurus
Category: Metabolite Pathway / Metabolic
Propagated by homology from SMP0034279

## Summary
A triglyceride (TG, triacylglycerol, TAG, or triacylglyceride) is an ester derived from glycerol and three fatty acids. Triglycerides are the main constituents of body fat in humans and other animals, as well as vegetable fat. They are also present in the blood to enable the bidirectional transference of adipose fat and blood glucose from the liver, and are a major component of human skin oils. (Wikipedia) De novo biosynthesis of triglycerides is also known as the phosphatidic acid pathway, and it is mainly associated with the liver and adipose tissue. All membrane-localized enzymes are coloured dark green in the image. First, dihydroxyacetone phosphate (or glycerone phosphate) from glycolysis is used by the cytosolic enzyme glycerol-3-phosphate dehydrogenase [NAD(+)] to synthesize sn-glycerol 3-phosphate. Second, the mitochondrial outer membrane enzyme glycerol-3-phosphate acyltransferase esterifies an acyl-group to the sn-1 position of sn-glycerol 3-phosphate to form 1-acyl-sn-glycerol 3-phosphate (lysophosphatidic acid or LPA). The next three steps are localized to the endoplasmic reticulum membrane. The enzyme 1-acyl-sn-glycerol-3-phosphate acyltransferase converts LPA into phosphatidic acid (1,2-diacyl-sn-glycerol 3-phosphate) by esterifying an acyl-group to the sn-2 position of the glycerol backbone. Next, magnesium-dependent phosphatidate phosphatase catalyzes the conversion of phosphatidic acid into diacylglycerol. Last, the enzyme diacylglycerol O-acyltransferase synthesizes triacylglycerol from diacylglycerol and a fatty acyl-CoA.

## Reactions among these elements
1. Dihydroxyacetone phosphate + NADH => Glycerol 3-phosphate + NAD; enzyme: Glycerol-3-phosphate dehydrogenase [NAD(+)], cytoplasmic (GPD1)
2. Eicosanoyl-CoA + Glycerol 3-phosphate => Coenzyme A + LysoPA(20:0/0:0); enzyme: Glycerol-3-phosphate acyltransferase (GNPAT)
3. LysoPA(20:0/0:0) + Isononadecanoyl-CoA => Coenzyme A + PA(20:0/i-19:0); enzyme: 1-Acyl-sn-glycerol-3-phosphate acyltransferase (AGPAT1)
4. PA(20:0/i-19:0) + Water => DG(20:0/i-19:0/0:0) + Phosphate; enzyme: Phosphatidate phosphatase
5. DG(20:0/i-19:0/0:0) + Heptadecanoyl-CoA => TG(20:0/i-19:0/17:0) + Coenzyme A; enzyme: Diacylglycerol O-acyltransferase

## Proteins
Glycerol-3-phosphate dehydrogenase [NAD(+)], cytoplasmic (GPD1, Q5EA88)

## Metabolites
Coenzyme A; DG(20:0/i-19:0/0:0); Dihydroxyacetone phosphate; Eicosanoyl-CoA; Glycerol 3-phosphate; Heptadecanoyl-CoA; Hydrogen Ion; Isononadecanoyl-CoA; LysoPA(20:0/0:0); NAD; NADH; PA(20:0/i-19:0); Phosphate; TG(20:0/i-19:0/17:0); Water

## References
PMID 16305752, PMID 16276094, PMID 11860120, PMID 19393038, PMID 11827942, PMID 12077321

Pathway: De Novo Triacylglycerol Biosynthesis TG(20:0/i-19:0/17:0) (SMP0159971)